Bile acid metabolism in Escherichia coli DEC15D
Subsystem of AGORA2 Escherichia coli DEC15D, a genome-scale metabolic model of Escherichia coli DEC15D, version 2.01. It holds 6 reactions and 2 genes.

- Cholate + NAD+ ⇌ 3alpha,12alpha-Dihydroxy-7-oxo-5beta-cholanate + H+ + NADH in the cytosol. 7-alpha-hydroxysteroid dehydrogenase, no gene assigned.
- Cholate [periplasm] + NAD+ [cytosol] ⇌ 3alpha,12alpha-Dihydroxy-7-oxo-5beta-cholanate [periplasm] + H+ [cytosol] + NADH [cytosol]. 7-alpha hydroxysteroid dehydrogenase, NAD+ dependent, cholate specific, periplasmatic, no gene assigned.
- chenodeoxycholate [periplasm] + NAD+ [cytosol] ⇌ 7-Dehydrochenodeoxycholate [periplasm] + H+ [cytosol] + NADH [cytosol]. 7-alpha hydroxysteroid dehydrogenase, NAD+ dependent, chenodeoxycholate specific, periplasmatic, no gene assigned.
- Glycodeoxycholic Acid + H2O → deoxycholic acid + Glycine + H+ in the periplasm. Glycodeoxycholate hydrolysis by bile salt hydrolase (EC 3.5.1.24), periplasmatic, no gene assigned.
- 3alpha,7alpha,12alpha,24-Tetrahydroxy-5beta-cholestanoyl-CoA + NAD+ ⇌ 3alpha,7alpha,12alpha-trihydroxy-24-oxo-5beta-cholestan-26-oyl-CoA(4-) + H+ + NADH in the cytosol. rxn03289, encoded by BE35_RS04080 or BE35_RS11870.
- H2O + Taurodeoxycholic acid → deoxycholic acid + Taurine in the periplasm. Taurodeoxycholate hydrolysis by bile salt hydrolase (EC 3.5.1.24), periplasmatic, no gene assigned.